Cardiolipin Biosynthesis CL(a-13:0/18:2(9Z,11Z)/a-25:0/a-21:0) (SMP0043415, PW044319)

Organism: Homo sapiens
Category: Disease

Description
Cardiolipin (CL) is an important component of the inner mitochondrial membrane where it constitutes about 20% of the total lipid composition. It is essential for the optimal function of numerous enzymes that are involved in mitochondrial energy metabolism. (Wikipedia) Cardiolipin biosynthesis occurs mainly in the mitochondria, but there also exists an alternative synthesis route for CDP-diacylglycerol that takes place in the endoplasmic reticulum. This second route may supplement this pathway. All membrane-localized enzymes are coloured dark green in the image. First, dihydroxyacetone phosphate (or glycerone phosphate) from glycolysis is used by the cytosolic enzyme glycerol-3-phosphate dehydrogenase [NAD(+)] to synthesize sn-glycerol 3-phosphate. Second, the mitochondrial outer membrane enzyme glycerol-3-phosphate acyltransferase esterifies an acyl-group to the sn-1 position of sn-glycerol 3-phosphate to form 1-acyl-sn-glycerol 3-phosphate (lysophosphatidic acid or LPA). Third, the enzyme 1-acyl-sn-glycerol-3-phosphate acyltransferase converts LPA into phosphatidic acid (PA or 1,2-diacyl-sn-glycerol 3-phosphate) by esterifying an acyl-group to the sn-2 position of the glycerol backbone. PA is then transferred to the inner mitochondrial membrane to continue cardiolipin synthesis. Fourth, magnesium-dependent phosphatidate cytidylyltransferase catalyzes the conversion of PA into CDP-diacylglycerol. Fifth, CDP-diacylglycerol--glycerol-3-phosphate 3-phosphatidyltransferase synthesizes phosphatidylglycerophosphate (PGP). Sixth, phosphatidylglycerophosphatase and protein-tyrosine phosphatase dephosphorylates PGP to form phosphatidylglycerol (PG). Last, cardiolipin synthase catalyzes the synthesis of cardiolipin by transferring a phosphatidyl group from a second CDP-diacylglycerol to PG. It requires a divalent metal cation cofactor. Newly synthesized cardiolipins undergo remodeling, a process carried out by the enzyme tafazzin. A mutated tafazzin gene disrupts this post-synthetic remodeling and causes Barth syndrome (BTHS), an X-linked human disease (PMID: 16973164). BTHS patients seem to lack acyl specificity and consequently, many potential cardiolipin species can exist (PMID: 16226238).

Reactions and transport
1. NADH + Dihydroxyacetone phosphate + Hydrogen Ion => NAD + Glycerol 3-phosphate; catalyst: Glycerol-3-phosphate dehydrogenase [NAD(+)], cytoplasmic (GPD1)
2. Anteisotridecanoyl-CoA + Glycerol 3-phosphate => Coenzyme A + LPA(a-13:0/0:0); catalyst: Glycerol-3-phosphate acyltransferase 1, mitochondrial (GPAM)
3. LPA(a-13:0/0:0) + (9Z,11Z)-Octadecadienoyl-CoA => Coenzyme A + PA(a-13:0/18:2(9Z,11Z)); catalyst: 1-acyl-sn-glycerol-3-phosphate acyltransferase epsilon (AGPAT5)
4. Cytidine triphosphate + PA(a-13:0/18:2(9Z,11Z)) => CDP-DG(a-13:0/18:2(9Z,11Z)) + Pyrophosphate; catalyst: Phosphatidate cytidylyltransferase 2 (CDS2); EC 2.7.7.41
5. CDP-DG(a-13:0/18:2(9Z,11Z)) + Glycerol 3-phosphate => Cytidine monophosphate + PGP(a-13:0/18:2(9Z,11Z)); catalyst: CDP-diacylglycerol--glycerol-3-phosphate 3-phosphatidyltransferase, mitochondrial (PGS1); EC 2.7.8.5
6. Water + PGP(a-13:0/18:2(9Z,11Z)) => PG(a-13:0/18:2(9Z,11Z)) + Phosphate; catalyst: Phosphatidylglycerophosphatase and protein-tyrosine phosphatase 1 (PTPMT1)
7. PG(a-13:0/18:2(9Z,11Z)) + CDP-DG(a-25:0/a-21:0) => Cytidine monophosphate + CL(a-13:0/18:2(9Z,11Z)/a-25:0/a-21:0); catalyst: Cardiolipin synthase (CRLS1)

Linked pathways
Glycolysis via Dihydroxyacetone phosphate

Proteins
Phosphatidate cytidylyltransferase 2 (CDS2, O95674); Cardiolipin synthase (CRLS1, Q9UJA2); CDP-diacylglycerol--glycerol-3-phosphate 3-phosphatidyltransferase, mitochondrial (PGS1, Q32NB8); Glycerol-3-phosphate acyltransferase 1, mitochondrial (GPAM, Q9HCL2); Glycerol-3-phosphate dehydrogenase [NAD(+)], cytoplasmic (GPD1, P21695); Phosphatidylglycerophosphatase and protein-tyrosine phosphatase 1 (PTPMT1, Q8WUK0); 1-acyl-sn-glycerol-3-phosphate acyltransferase epsilon (AGPAT5, Q9NUQ2)

Metabolites
(9Z,11Z)-Octadecadienoyl-CoA; Anteisotridecanoyl-CoA; CDP-DG(a-13:0/18:2(9Z,11Z)); CDP-DG(a-25:0/a-21:0); CL(a-13:0/18:2(9Z,11Z)/a-25:0/a-21:0); Coenzyme A; Cytidine monophosphate; Cytidine triphosphate; Dihydroxyacetone phosphate; Glycerol 3-phosphate; Hydrogen Ion; LPA(a-13:0/0:0); NAD; NADH; PA(a-13:0/18:2(9Z,11Z)); PG(a-13:0/18:2(9Z,11Z)); PGP(a-13:0/18:2(9Z,11Z)); Phosphate; Pyrophosphate; Water

References
PMID 16678169, PMID 21173190, PMID 22409430, PMID 18238778, PMID 16460752, PMID 24549054, PMID 7772607, PMID 14702039, PMID 17974005